The Consensus Genome-Scale Metabolic Model of Yeast (hongzhonglu/digital_cell_course): Transport [c, m]
Organism: Saccharomyces cerevisiae S288C
104 reactions and 27 genes.

- 3-hexaprenyl-4,5-dihydroxybenzoic acid [cytoplasm] <-> 3-hexaprenyl-4,5-dihydroxybenzoic acid [mitochondrion]. 3-hexaprenyl-4,5-dihydroxybenzoate transport, no gene assigned. PMID 11583838.
- ADP [cytoplasm] + ATP [mitochondrion] <-> ADP [mitochondrion] + ATP [cytoplasm]. ADP/ATP transporter, encoded by PET9 [YBL030C] or AAC3 [YBR085W] or AAC1 [YMR056C]. PMID 22672422, 7003152, 14998997.
- CoA [cytoplasm] -> CoA [mitochondrion]. coenzyme A transport, encoded by LEU5 [YHR002W]. PMID 11158296.
- (R)-lactate [cytoplasm] + H+ [cytoplasm] -> (R)-lactate [mitochondrion] + H+ [mitochondrion]. D-lactate transport, no gene assigned. PMID 14871487.
- (R)-lactate [cytoplasm] + pyruvate [mitochondrion] <-> (R)-lactate [mitochondrion] + pyruvate [cytoplasm]. D-lactate/pyruvate antiport, no gene assigned. PMID 14871487.
- H+ [cytoplasm] + pyruvate [cytoplasm] -> H+ [mitochondrion] + pyruvate [mitochondrion]. pyruvate transport, encoded by (MPC1 [YGL080W] and MPC3 [YGR243W]) or (MPC1 [YGL080W] and MPC2 [YHR162W]). PMID 22628558.
- GDP [mitochondrion] + GTP [cytoplasm] + H+ [cytoplasm] -> GDP [cytoplasm] + GTP [mitochondrion] + H+ [mitochondrion]. GTP/GDP translocase, encoded by GGC1 [YDL198C]. PMID 14998997.
- iron(2+) [cytoplasm] -> iron(2+) [mitochondrion]. iron (II) transport, encoded by MRS3 [YJL133W] or MRS4 [YKR052C]. PMID 9660806.
- isopentenyl diphosphate [cytoplasm] <-> isopentenyl diphosphate [mitochondrion]. isopentenyl diphosphate transport, no gene assigned. PMID 11583838.
- L-glutamate [cytoplasm] -> L-glutamate [mitochondrion]. L-glutamate transport, encoded by AGC1 [YPR021C]. PMID 14622413.
- (S)-malate [cytoplasm] + phosphate [mitochondrion] -> (S)-malate [mitochondrion] + phosphate [cytoplasm]. malate transport, encoded by DIC1 [YLR348C].
- NAD [cytoplasm] -> NAD [mitochondrion]. NAD transport, encoded by YEA6 [YEL006W] or YIA6 [YIL006W]. PMID 16291748, 9169870.
- H+ [cytoplasm] + ornithine [mitochondrion] -> H+ [mitochondrion] + ornithine [cytoplasm]. ornithine transport, encoded by ORT1 [YOR130C]. PMID 10428783.
- pentaprenyl diphosphate [cytoplasm] <-> pentaprenyl diphosphate [mitochondrion]. pentaprenyl diphosphate transport, no gene assigned. PMID 11583838.
- H+ [cytoplasm] + phosphate [cytoplasm] -> H+ [mitochondrion] + phosphate [mitochondrion]. phosphate transport, encoded by PIC2 [YER053C] or MIR1 [YJR077C].
- phosphate [mitochondrion] + succinate [cytoplasm] -> phosphate [cytoplasm] + succinate [mitochondrion]. succinate transport, encoded by DIC1 [YLR348C].
- fumarate [mitochondrion] + succinate [cytoplasm] -> fumarate [cytoplasm] + succinate [mitochondrion]. succinate-fumarate transport, encoded by SFC1 [YJR095W]. PMID 9395087.
- 7-phospho-2-dehydro-3-deoxy-D-arabino-heptonic acid [cytoplasm] <-> 7-phospho-2-dehydro-3-deoxy-D-arabino-heptonic acid [mitochondrion]. 2-dehydro-3-deoxy-D-arabino-heptonate7-phohsphate transport, no gene assigned.
- 2-dehydropantoate [cytoplasm] <-> 2-dehydropantoate [mitochondrion]. 2-dehydropantoate transport, no gene assigned.
- 2-isopropylmalate [cytoplasm] <-> 2-isopropylmalate [mitochondrion]. 2-isopropylmalate transport, encoded by OAC1 [YKL120W].
- 2-methylbutanol [cytoplasm] <-> 2-methylbutanol [mitochondrion]. 2-methyl-1-butanol transport, no gene assigned.
- 2-methylbutanal [cytoplasm] <-> 2-methylbutanal [mitochondrion]. 2-methylbutanal transport, no gene assigned.
- isobutyraldehyde [cytoplasm] <-> isobutyraldehyde [mitochondrion]. 2-methylpropanal transport, no gene assigned.
- 2-oxobutanoate [cytoplasm] <-> 2-oxobutanoate [mitochondrion]. 2-oxobutanoate transporter, encoded by AQR1 [YNL065W] or JEN1 [YKL217W].
- 2-phenylethanol [mitochondrion] <-> 2-phenylethanol [cytoplasm]. 2-phenylethanol transport, no gene assigned.
- (2S)-2-isopropyl-3-oxosuccinate [cytoplasm] <-> (2S)-2-isopropyl-3-oxosuccinate [mitochondrion]. 3-carboxy-4-methyl-2-oxopentanoate transport, no gene assigned.
- (S)-3-methyl-2-oxopentanoate [cytoplasm] <-> (S)-3-methyl-2-oxopentanoate [mitochondrion]. 3-methyl-2-oxopentanoate transport, no gene assigned.
- 3-methylbutanal [cytoplasm] <-> 3-methylbutanal [mitochondrion]. 3-methylbutanal transport, no gene assigned. MetaNetX ID curated (PR #220)
- 3-hexaprenyl-4-hydroxybenzoic acid [cytoplasm] <-> 3-hexaprenyl-4-hydroxybenzoic acid [mitochondrion]. 3-octaprenyl-4-hydroxybenzoate transport, no gene assigned.
- 4-aminobenzoate [cytoplasm] <-> 4-aminobenzoate [mitochondrion]. 4-aminobenzoate transport, no gene assigned.
- 4-aminobutanal [cytoplasm] <-> 4-aminobutanal [mitochondrion]. 4-aminobutanal transport, no gene assigned.
- gamma-aminobutyrate [cytoplasm] <-> gamma-aminobutyrate [mitochondrion]. 4-aminobutyrate transport, no gene assigned.
- 4-hydroxy-2-oxoglutarate [cytoplasm] <-> 4-hydroxy-2-oxoglutarate [mitochondrion]. 4-hydroxy-2-oxoglutarate transport, no gene assigned.
- 4-hydroxybenzoate [cytoplasm] <-> 4-hydroxybenzoate [mitochondrion]. 4-hydroxybenzoate transport, no gene assigned.
- 5-aminolevulinate [cytoplasm] <-> 5-aminolevulinate [mitochondrion]. 5-aminolevulinate transport, no gene assigned.
- acetaldehyde [mitochondrion] <-> acetaldehyde [cytoplasm]. acetaldehyde transport, no gene assigned.
- adenine [cytoplasm] <-> adenine [mitochondrion]. adenine transport, no gene assigned.
- CO2 [cytoplasm] <-> CO2 [mitochondrion]. CO2 transport, no gene assigned.
- D-erythrose 4-phosphate [cytoplasm] <-> D-erythrose 4-phosphate [mitochondrion]. D-erythrose 4-phosphate transport, no gene assigned.
- 7,8-dihydroneopterin [cytoplasm] <-> 7,8-dihydroneopterin [mitochondrion]. dhnpt transport, no gene assigned.
- dihydrofolic acid [cytoplasm] <-> dihydrofolic acid [mitochondrion]. dihydrofolate transport, no gene assigned.
- 7,8-dihydropteroate [cytoplasm] <-> 7,8-dihydropteroate [mitochondrion]. dihydropteroate transport, no gene assigned. MetaNetX ID curated (PR #220)
- dihydroxyacetone phosphate [mitochondrion] <-> dihydroxyacetone phosphate [cytoplasm]. dihydroxyacetone phosphate transport, no gene assigned. PMID 22672422.
- ethanol [cytoplasm] <-> ethanol [mitochondrion]. ethanol transport, mitochondrial, no gene assigned.
- farnesyl diphosphate [cytoplasm] <-> farnesyl diphosphate [mitochondrion]. farnesyl diphosphate transport, no gene assigned.
- formate [mitochondrion] -> formate [cytoplasm]. formate transport, no gene assigned.
- glycerol 3-phosphate [cytoplasm] <-> glycerol 3-phosphate [mitochondrion]. glycerol-3-phosphate shuttle, no gene assigned. PMID 22672422.
- L-glycine [cytoplasm] <-> L-glycine [mitochondrion]. glycine transport, encoded by YMC1 [YPR058W].
- glycolaldehyde [cytoplasm] <-> glycolaldehyde [mitochondrion]. glycoaldehyde transport, no gene assigned.
- guanine [cytoplasm] <-> guanine [mitochondrion]. guanine transport, no gene assigned.
- guanosine [cytoplasm] -> guanosine [mitochondrion]. guanosine transport, no gene assigned.
- 3-hydroxy-3-methylglutaryl-CoA [cytoplasm] <-> 3-hydroxy-3-methylglutaryl-CoA [mitochondrion]. hydroxymethylglutaryl-CoA transport, no gene assigned.
- indol-3-ylacetaldehyde [cytoplasm] <-> indol-3-ylacetaldehyde [mitochondrion]. indole-3-acetaldehyde transport, no gene assigned.
- indole-3-acetate [cytoplasm] <-> indole-3-acetate [mitochondrion]. indole-3-acetate transport, no gene assigned.
- isoamylol [cytoplasm] <-> isoamylol [mitochondrion]. isoamyl alcohol transport, no gene assigned.
- isobutanol [cytoplasm] <-> isobutanol [mitochondrion]. isobutyl alcohol transport, no gene assigned.
- L-alanine [mitochondrion] -> L-alanine [cytoplasm]. L-alanine transport, no gene assigned.
- erythro-4-hydroxy-L-glutamic acid [cytoplasm] <-> erythro-4-hydroxy-L-glutamic acid [mitochondrion]. L-erythro-4-hydroxyglutamate transport, no gene assigned.
- L-isoleucine [mitochondrion] -> L-isoleucine [cytoplasm]. L-isoleucine transport, no gene assigned.
- L-proline [cytoplasm] <-> L-proline [mitochondrion]. L-proline transport, no gene assigned.
- ammonium [cytoplasm] <-> ammonium [mitochondrion]. NH3 transport, no gene assigned.
- oxygen [cytoplasm] <-> oxygen [mitochondrion]. O2 transport, no gene assigned.
- pantetheine 4'-phosphate [cytoplasm] <-> pantetheine 4'-phosphate [mitochondrion]. panthetheine 4'-phosphate transport, no gene assigned.
- phenylacetaldehyde [cytoplasm] <-> phenylacetaldehyde [mitochondrion]. phenylacetaldehyde transport, no gene assigned.
- L-phenylalanine [cytoplasm] -> L-phenylalanine [mitochondrion]. phenylalanine transport, no gene assigned.
- protoporphyrinogen [cytoplasm] <-> protoporphyrinogen [mitochondrion]. protoporphyrinogen IX transport, no gene assigned.
- PRPP [cytoplasm] <-> PRPP [mitochondrion]. PRPP transport, no gene assigned.
- diphosphate [cytoplasm] <-> diphosphate [mitochondrion]. pyrophosphate transport, no gene assigned.
- quinolinate [cytoplasm] <-> quinolinate [mitochondrion]. quinolinate transport, no gene assigned.
- riboflavin [cytoplasm] -> riboflavin [mitochondrion]. riboflavin transport, no gene assigned.
- S-adenosyl-L-homocysteine [cytoplasm] <-> S-adenosyl-L-homocysteine [mitochondrion]. S-adenosyl-L-homocysteine transport, no gene assigned.
- L-serine [cytoplasm] <-> L-serine [mitochondrion]. serine transport, encoded by GNP1 [YDR508C].
- L-tryptophan [cytoplasm] -> L-tryptophan [mitochondrion]. tryptophan transport, no gene assigned.
- tryptophol [cytoplasm] <-> tryptophol [mitochondrion]. tryptophol transport, no gene assigned.
- L-tyrosine [cytoplasm] -> L-tyrosine [mitochondrion]. tyrosine transport, no gene assigned.
- L-valine [cytoplasm] <-> L-valine [mitochondrion]. valine transport, no gene assigned.
- H2O [cytoplasm] <-> H2O [mitochondrion]. water diffusion, no gene assigned.
- H+ [cytoplasm] -> H+ [mitochondrion]. proton leak, no gene assigned. PMID 22672422.
- heme a [mitochondrion] <-> heme a [cytoplasm]. heme a transport, no gene assigned.
- N-acetyl-L-glutamate [cytoplasm] <-> N-acetyl-L-glutamate [mitochondrion]. N-acetyl-L-glutamate transport, no gene assigned. added after the Biolog update (PR #149); N-acetyl-L-glutamate_N Source
- H+ [cytoplasm] + nicotinate [cytoplasm] <-> H+ [mitochondrion] + nicotinate [mitochondrion]. nicotinate transport, no gene assigned. added after Gapfilling (PR #185); seed:rxn12806; unknown transporter
- ATP [cytoplasm] + H2O [cytoplasm] + propionyl-CoA [cytoplasm] -> ADP [mitochondrion] + H+ [mitochondrion] + phosphate [mitochondrion] + propionyl-CoA [mitochondrion]. propionyl-CoA transport, no gene assigned. added after Gapfilling (PR #185); unknown transporter
- oleate [cytoplasm] <-> oleate [mitochondrion]. oleate transport, no gene assigned. added after Gapfilling (PR #185); rhea:33655; unknown transporter
- L-glutamine [cytoplasm] <-> L-glutamine [mitochondrion]. L-glutamine transport, no gene assigned. added after Gapfilling (PR #185); seed:rxn08625; unknown transporter
- O-acetyl-L-serine [cytoplasm] <-> O-acetyl-L-serine [mitochondrion]. O-acetyl-L-serine transport, no gene assigned. added after Gapfilling (PR #185); rhea:29659;unknown transporter
- hydrogen sulfide [cytoplasm] <-> hydrogen sulfide [mitochondrion]. hydrogen sulfide transport, no gene assigned. added after Gapfilling (PR #185); seed:rxn08689; unknown transporter
- H+ [cytoplasm] + L-cysteinylglycine [cytoplasm] <-> H+ [mitochondrion] + L-cysteinylglycine [mitochondrion]. L-cysteinylglycine transport, no gene assigned. added after Gapfilling (PR #185); seed:rxn05529; unknown transporter
- thiosulfate [cytoplasm] <-> thiosulfate [mitochondrion]. thiosulfate transport, no gene assigned. added after Gapfilling (PR #185); rhea:32807; unknown transporter
- sulphite [cytoplasm] <-> sulphite [mitochondrion]. sulphite transport, no gene assigned. added after Gapfilling (PR #185); seed:rxn09260; unknown transporter
- ethyl hexanoate [mitochondrion] <-> ethyl hexanoate [cytoplasm]. ethyl hexanoate transport, mitochondrial, no gene assigned. added for FA ester pathways (PR #190)
- ethyl octanoate [mitochondrion] <-> ethyl octanoate [cytoplasm]. ethyl octanoate transport, mitochondrial, no gene assigned. added for FA ester pathways (PR #190)
- ethyl butanoate [mitochondrion] <-> ethyl butanoate [cytoplasm]. ethyl butanoate transport, mitochondrial, no gene assigned. added for FA ester pathways (PR #190)
- hexyl acetate [mitochondrion] -> hexyl acetate [cytoplasm]. hexyl acetate transport, mitochondrial, no gene assigned. added for FA ester pathways (PR #190)
- ethyl decanoate [mitochondrion] -> ethyl decanoate [cytoplasm]. ethyl decanoate transport, mitochondrial, no gene assigned. added for FA ester pathways (PR #190)
- ethyl acetate [mitochondrion] -> ethyl acetate [cytoplasm]. ethyl acetate transport, mitochondrial, no gene assigned. added for FA ester pathways (PR #190)
- propanol [mitochondrion] <-> propanol [cytoplasm]. 1-propyl alcohol transport, mitochondrial, no gene assigned. added for FA ester pathways (PR #190)
- methionol [mitochondrion] <-> methionol [cytoplasm]. methionol transport, mitochondrial, no gene assigned. added for FA ester pathways (PR #190)
- tyrosol [mitochondrion] <-> tyrosol [cytoplasm]. tyrosol transport, mitochondrial, no gene assigned. added for FA ester pathways (PR #190)
- ethyl propionate [mitochondrion] <-> ethyl propionate [cytoplasm]. ethyl propionate transport, mitochondrial, no gene assigned. added for FA ester pathways (PR #190)
- H+ [cytoplasm] + polyphosphate [cytoplasm] <-> H+ [mitochondrion] + polyphosphate [mitochondrion]. polyphosphate transport, c-m, no gene assigned. Volatile esters and polyphosphate curation (PR #337)
- 2-oxoadipic acid [mitochondrion] + 2-oxoglutarate [cytoplasm] <-> 2-oxoadipic acid [cytoplasm] + 2-oxoglutarate [mitochondrion]. 2-oxoadipate and 2-oxoglutarate transport, encoded by ODC2 [YOR222W] or ODC1 [YPL134C]. PMID 16844075, 11013234.
- 2-oxoglutarate [cytoplasm] + citrate [mitochondrion] <-> 2-oxoglutarate [mitochondrion] + citrate [cytoplasm]. AKG transporter, mitochonrial, encoded by YHM2 [YMR241W]. PMID 20371607.
- (S)-malate [cytoplasm] + 2-oxoglutarate [mitochondrion] -> (S)-malate [mitochondrion] + 2-oxoglutarate [cytoplasm]. oxoglutarate/malate exchange, encoded by ODC2 [YOR222W] or ODC1 [YPL134C]. PMID 16844075.
- citrate [cytoplasm] + phosphoenolpyruvate [mitochondrion] <-> citrate [mitochondrion] + phosphoenolpyruvate [cytoplasm]. citrate transport, encoded by CTP1 [YBR291C].